# Phosphatidylcholine Biosynthesis PC(24:0/22:5(4Z,7Z,10Z,13Z,16Z)) (SMP0015022, PW015893)

Organism: Homo sapiens
Category: Metabolite Pathway / Metabolic

## Description
Phosphatidylcholines (PC) are a class of phospholipids that incorporate a phosphocholine headgroup into a diacylglycerol backbone. They are the most abundant phospholipid in eukaryotic cell membranes and has both structural and signalling roles. In eukaryotes, there exist two phosphatidylcholine biosynthesis pathways: the Kennedy pathway and the methylation pathway. The Kennedy pathway begins with the direct phosphorylation of free choline into phosphocholine followed by conversion into CDP-choline and subsequently phosphatidylcholine. It is the major synthesis route in animals. The methylation pathway involves the 3 successive methylations of phosphatidylethanolamine to form phosphatidylcholine. The first reaction of the Kennedy pathway involves the cytosol-localized enzyme choline/ethanolamine kinase catalyzing the conversion of choline into phosphocholine. Second, choline-phosphate cytidylyltransferase, localized to the endoplasmic reticulum membrane, catalyzes the conversion of phosphocholine to CDP-choline. Last, choline/ethanolaminephosphotransferase catalyzes phosphatidylcholine biosynthesis from CDP-choline. It requires either magnesium or manganese ions as cofactors. A parallel Kennedy pathway forms phosphatidylethanolamine from ethanolamine - the only difference being a different enzyme, ethanolamine-phosphate cytidylyltransferase, catalyzing the second step. Phosphatidylethanolamine is also synthesized from phosphatidylserine in the mitochondrial membrane by phosphatidylserine decarboxylase. Phosphatidylethanolamine funnels into the methylation pathway in which phosphatidylethanolamine N-methyltransferase (PEMT) then catalyzes three sequential N-methylation steps to convert phosphatidylethanolamine to phosphatidylcholine. PEMT uses S-adenosyl-L-methionine as a methyl donor.

## Steps
1. Ethanolamine + Adenosine triphosphate => Adenosine diphosphate + Hydrogen Ion + O-Phosphoethanolamine; enzyme: Choline kinase alpha (CHKA); EC 2.7.1.82
2. Cytidine triphosphate + O-Phosphoethanolamine => CDP-Ethanolamine + Pyrophosphate; enzyme: Ethanolamine-phosphate cytidylyltransferase (PCYT2); EC 2.7.7.14
3. CDP-Ethanolamine + DG(24:0/22:5(4Z,7Z,10Z,13Z,16Z)/0:0) => Cytidine monophosphate + PE(24:0/22:5(4Z,7Z,10Z,13Z,16Z)); enzyme: Choline/ethanolaminephosphotransferase 1 (CEPT1)
4. PE(24:0/22:5(4Z,7Z,10Z,13Z,16Z)) + S-Adenosylmethionine => S-Adenosylhomocysteine + PE-NMe(24:0/22:5(4Z,7Z,10Z,13Z,16Z)); enzyme: Phosphatidylethanolamine N-methyltransferase (PEMT)
5. PE-NMe(24:0/22:5(4Z,7Z,10Z,13Z,16Z)) + S-Adenosylmethionine => S-Adenosylhomocysteine + PE-NMe2(24:0/22:5(4Z,7Z,10Z,13Z,16Z)); enzyme: Phosphatidylethanolamine N-methyltransferase (PEMT); EC 2.1.1.71
6. PE-NMe2(24:0/22:5(4Z,7Z,10Z,13Z,16Z)) + S-Adenosylmethionine => S-Adenosylhomocysteine + PC(24:0/22:5(4Z,7Z,10Z,13Z,16Z)); enzyme: Phosphatidylethanolamine N-methyltransferase (PEMT); EC 2.1.1.71
7. Choline + Adenosine triphosphate => Adenosine diphosphate + Phosphorylcholine; enzyme: Choline kinase alpha (CHKA)
8. Cytidine triphosphate + Phosphorylcholine => CDP-Choline + Pyrophosphate; enzyme: Choline-phosphate cytidylyltransferase A (PCYT1A); EC 2.7.7.15
9. CDP-Choline + DG(24:0/22:5(4Z,7Z,10Z,13Z,16Z)/0:0) => Cytidine monophosphate + Hydrogen Ion + PC(24:0/22:5(4Z,7Z,10Z,13Z,16Z)); enzyme: Choline/ethanolaminephosphotransferase 1 (CEPT1)
10. PS(24:0/22:5(4Z,7Z,10Z,13Z,16Z)) => PE(24:0/22:5(4Z,7Z,10Z,13Z,16Z)) + Carbon dioxide; enzyme: Phosphatidylserine decarboxylase proenzyme (PISD)

## Proteins
Phosphatidylethanolamine N-methyltransferase (PEMT, Q9UBM1); Phosphatidylserine decarboxylase proenzyme (PISD, Q9UG56); Ethanolamine-phosphate cytidylyltransferase (PCYT2, Q99447); Choline/ethanolaminephosphotransferase 1 (CEPT1, Q9Y6K0); Choline kinase alpha (CHKA, P35790); Choline-phosphate cytidylyltransferase A (PCYT1A, P49585)

## Metabolites
Adenosine diphosphate; Adenosine triphosphate; CDP-Choline; CDP-Ethanolamine; Carbon dioxide; Choline; Cytidine monophosphate; Cytidine triphosphate; DG(24:0/22:5(4Z,7Z,10Z,13Z,16Z)/0:0); Ethanolamine; Hydrogen Ion; O-Phosphoethanolamine; PC(24:0/22:5(4Z,7Z,10Z,13Z,16Z)); PE(24:0/22:5(4Z,7Z,10Z,13Z,16Z)); PE-NMe(24:0/22:5(4Z,7Z,10Z,13Z,16Z)); PE-NMe2(24:0/22:5(4Z,7Z,10Z,13Z,16Z)); PS(24:0/22:5(4Z,7Z,10Z,13Z,16Z)); Phosphorylcholine; Pyrophosphate; S-Adenosylhomocysteine; S-Adenosylmethionine

## References
PMID 19915674, PMID 22791820, PMID 10893425, PMID 24387990, PMID 24387991, PMID 7918629, PMID 9083101, PMID 14702039